Pathway: Pyruvate metabolism - Burkholderia mallei BMQ
KEGG pathway bmaq00620
Organism: Burkholderia mallei BMQ (Prokaryotes > Bacteria > Betaproteobacteria > Burkholderia)
The steps and any description are KEGG's general ones. This genome's genes are matched to them by orthology.
Class: Metabolism > Carbohydrate metabolism

[Pyruvate oxidation, pyruvate => acetyl-CoA (module M00307, complete in this genome)]
1. Pyruvate + Thiamin diphosphate => 2-(alpha-Hydroxyethyl)thiamine diphosphate. Pyruvate + Thiamin diphosphate <=> 2-(alpha-Hydroxyethyl)thiamine diphosphate + CO2 (R00014, EC 1.2.4.1). Catalysed by pyruvate dehydrogenase E1 component: aceE (DM76_2212), aceE (DM76_4010).
2. 2-(alpha-Hydroxyethyl)thiamine diphosphate + Enzyme N6-(lipoyl)lysine <=> [Dihydrolipoyllysine-residue acetyltransferase] S-acetyldihydrolipoyllysine + Thiamin diphosphate (R03270, EC 1.2.4.1). Catalysed by pyruvate dehydrogenase E1 component: aceE.
3. [Dihydrolipoyllysine-residue acetyltransferase] S-acetyldihydrolipoyllysine <=> Acetyl-CoA + Enzyme N6-(dihydrolipoyl)lysine. Acetyl-CoA + Enzyme N6-(dihydrolipoyl)lysine <=> CoA + [Dihydrolipoyllysine-residue acetyltransferase] S-acetyldihydrolipoyllysine (R02569, EC 2.3.1.12). Catalysed by pyruvate dehydrogenase E2 component (dihydrolipoyllysine-residue acetyltransferase): aceF (DM76_2213).
  Alternative to steps 1-3: Pyruvate => Acetyl-CoA. Pyruvate + CoA + NAD+ <=> Acetyl-CoA + CO2 + NADH + H+ (R00209, EC 1.2.1.104). Catalysed by pyruvate dehydrogenase E1 component: aceE; dihydrolipoyl dehydrogenase: lpdA (DM76_4486), lpdA (DM76_2214), lpdA (DM76_3076); pyruvate dehydrogenase E2 component (dihydrolipoyllysine-residue acetyltransferase): aceF.
4. Enzyme N6-(dihydrolipoyl)lysine <=> Enzyme N6-(lipoyl)lysine. Enzyme N6-(dihydrolipoyl)lysine + NAD+ <=> Enzyme N6-(lipoyl)lysine + NADH + H+ (R07618, EC 1.8.1.4). Catalysed by dihydrolipoyl dehydrogenase: lpdA.

[Phosphate acetyltransferase-acetate kinase pathway, acetyl-CoA => acetate (module M00579, complete in this genome)]
1. Acetyl-CoA <=> Acetyl phosphate. Acetyl-CoA + Orthophosphate <=> CoA + Acetyl phosphate (R00230, EC 2.3.1.8). Catalysed by phosphate acetyltransferase: DM76_4285.
2. Acetyl phosphate <=> Acetate. ATP + Acetate <=> ADP + Acetyl phosphate (R00315, EC 2.7.2.1). Catalysed by acetate kinase: ackA (DM76_4286).

[CAM (Crassulacean acid metabolism), dark (module M00168, complete in this genome)]
1. Phosphoenolpyruvate + CO2 => Oxaloacetate. Orthophosphate + Oxaloacetate <=> H2O + Phosphoenolpyruvate + CO2 (R00345, EC 4.1.1.31). Catalysed by phosphoenolpyruvate carboxylase: DM76_2149.
2. Oxaloacetate <=> (S)-Malate. (S)-Malate + NAD+ <=> Oxaloacetate + NADH + H+ (R00342, EC 1.1.1.37). Catalysed by malate dehydrogenase: mdh (DM76_4024).

[Further reactions]
  (S)-Malate <=> Pyruvate + CO2. (S)-Malate + NADP+ <=> Pyruvate + CO2 + NADPH + H+ (R00216, EC 1.1.1.40). Catalysed by malate dehydrogenase (oxaloacetate-decarboxylating)(NADP+): DM76_650, maeB (DM76_1319).
  Pyruvate <=> Phosphoenolpyruvate. ATP + Pyruvate + H2O <=> AMP + Phosphoenolpyruvate + Orthophosphate (R00199, EC 2.7.9.2). Catalysed by pyruvate, water dikinase: ppsA (DM76_164).
  Phosphoenolpyruvate => Pyruvate. ATP + Pyruvate <=> ADP + Phosphoenolpyruvate (R00200, EC 2.7.1.40). Catalysed by pyruvate kinase: pyk (DM76_1669).
  Acetyl phosphate => Acetate. Acetyl phosphate + H2O <=> Acetate + Orthophosphate (R00317, EC 3.6.1.7). Catalysed by acylphosphatase: acyP (DM76_4532).
  Acetate <=> Acetyl adenylate. ATP + Acetate <=> Diphosphate + Acetyl adenylate (R00316, EC 6.2.1.1). Catalysed by acetyl-CoA synthetase: DM76_2759, acs (DM76_4685).
  Acetyl adenylate <=> Acetyl-CoA. Acetyl adenylate + CoA <=> AMP + Acetyl-CoA (R00236, EC 6.2.1.1). Catalysed by acetyl-CoA synthetase: DM76_2759, acs.
  Acetyl-CoA => Acetoacetyl-CoA. 2 Acetyl-CoA <=> CoA + Acetoacetyl-CoA (R00238, EC 2.3.1.9). Catalysed by acetyl-CoA C-acetyltransferase: DM76_585, DM76_1151, DM76_52, DM76_3148, DM76_3153.
  Acetyl-CoA => (S)-Malate. (S)-Malate + CoA <=> Acetyl-CoA + H2O + Glyoxylate (R00472, EC 2.3.3.9). Catalysed by malate synthase: aceB (DM76_219).
  Pyruvate => Acetate. Pyruvate + Ubiquinone + H2O <=> Acetate + Ubiquinol + CO2 (R03145, EC 1.2.5.1). Catalysed by pyruvate dehydrogenase (quinone): DM76_3928.
  Acetate <=> Acetyl-CoA. Succinyl-CoA + Acetate <=> Acetyl-CoA + Succinate (R10343, EC 2.8.3.18). Catalysed by succinyl-CoA:acetate CoA-transferase: DM76_4715.
  Acetyl-CoA => Malonyl-CoA. ATP + Acetyl-CoA + HCO3- <=> ADP + Orthophosphate + Malonyl-CoA (R00742, EC 6.4.1.2). Catalysed by acetyl-CoA carboxylase, biotin carboxylase subunit: accC (DM76_675), accC (DM76_4599); acetyl-CoA carboxylase carboxyl transferase subunit alpha: accA (DM76_276); acetyl-CoA carboxylase carboxyl transferase subunit beta: accD (DM76_3993); acetyl-CoA carboxylase biotin carboxyl carrier protein: accB (DM76_674), DM76_4600.
  Acetyl-CoA => alpha-Isopropylmalate. alpha-Isopropylmalate + CoA <=> Acetyl-CoA + 3-Methyl-2-oxobutanoic acid + H2O (R01213, EC 2.3.3.13). Catalysed by 2-isopropylmalate synthase: DM76_2581, leuA (DM76_1038).
  (R)-Lactate => Pyruvate. (R)-Lactate + 2 Ferricytochrome c <=> Pyruvate + 2 Ferrocytochrome c + 2 H+ (R00197, EC 1.1.2.4). Catalysed by D-lactate dehydrogenase (cytochrome): DM76_3463, DM76_1348.
  (R)-Lactate <=> Pyruvate. (R)-Lactate + NAD+ <=> Pyruvate + NADH + H+ (R00704, EC 1.1.1.28). Catalysed by D-lactate dehydrogenase: DM76_2389.
  Phosphoenolpyruvate => Pyruvate. Nucleoside triphosphate + Pyruvate <=> NDP + Phosphoenolpyruvate (R02320, EC 2.7.1.40). Catalysed by pyruvate kinase: pyk.
  Oxaloacetate <=> Phosphoenolpyruvate. GTP + Oxaloacetate <=> GDP + Phosphoenolpyruvate + CO2 (R00431, EC 4.1.1.32). Catalysed by phosphoenolpyruvate carboxykinase (GTP): DM76_2696.
  Oxaloacetate <=> Phosphoenolpyruvate. ITP + Oxaloacetate <=> IDP + Phosphoenolpyruvate + CO2 (R00726, EC 4.1.1.32). Catalysed by phosphoenolpyruvate carboxykinase (GTP): DM76_2696.
  (S)-Malate <=> Fumarate. (S)-Malate <=> Fumarate + H2O (R01082, EC 4.2.1.2). Catalysed by fumarate hydratase, class I: DM76_4681; fumarate hydratase, class II: fumC (DM76_1862).
  (S)-Lactate => Pyruvate. (S)-Lactate + 2 Ferricytochrome c <=> Pyruvate + 2 Ferrocytochrome c + 2 H+ (R00196, EC 1.1.2.3). Catalysed by L-lactate dehydrogenase (cytochrome): DM76_3846, DM76_4070.
  Ethanol <=> Acetaldehyde. Ethanol + NADP+ <=> Acetaldehyde + NADPH + H+ (R00746, EC 1.1.1.2). Catalysed by alcohol dehydrogenase (NADP+): DM76_423.
  Acetaldehyde <=> Acetate. Acetaldehyde + NAD+ + H2O <=> Acetate + NADH + H+ (R00710, EC 1.2.1.3). Catalysed by aldehyde dehydrogenase (NAD+): DM76_2155, DM76_3138.
  Acetaldehyde <=> Acetate. Acetaldehyde + NADP+ + H2O <=> Acetate + NADPH + H+ (R00711, EC 1.2.1.-). Catalysed by aldehyde dehydrogenase: acoD (DM76_1094).
  Ethanol <=> Acetaldehyde. Ethanol + NAD+ <=> Acetaldehyde + NADH + H+ (R00754, EC 1.1.1.1). Catalysed by S-(hydroxymethyl)glutathione dehydrogenase / alcohol dehydrogenase: DM76_1695; alcohol dehydrogenase, propanol-preferring: DM76_4246, DM76_4274.
  (R)-S-Lactoylglutathione => (R)-Lactate. (R)-S-Lactoylglutathione + H2O <=> Glutathione + (R)-Lactate (R01736, EC 3.1.2.6). Catalysed by hydroxyacylglutathione hydrolase: gloB (DM76_2720), DM76_923.
  (R)-S-Lactoylglutathione <=> Methylglyoxal. (R)-S-Lactoylglutathione <=> Glutathione + Methylglyoxal (R02530, EC 4.4.1.5). Catalysed by lactoylglutathione lyase: gloA (DM76_1594).

[Other genes on the map]
  DM76_1876: D-isomer specific 2-hydroxyacid dehydrogenase, NAD binding domain protein [K00090; EC 1.1.1.79, 1.1.1.81, 1.1.1.215]

[Modules complete in this genome]
  Phosphate acetyltransferase-acetate kinase pathway, acetyl-CoA => acetate (M00579)
  CAM (Crassulacean acid metabolism), dark (M00168)
  Pyruvate oxidation, pyruvate => acetyl-CoA (M00307)
